One subsystem of output_orthofinder_from_sf301 (PaulineGHG/aucomana), a genome-scale metabolic model of an organism or community that the file does not name: 5 reactions and 7 genes.

reaction | equation | compartment | EC | gene rule | PMID
transketolase 2 isozyme | D-sedoheptulose 7-phosphate + D-glyceraldehyde 3-phosphate ⇌ D-ribose 5-phosphate + D-xylulose 5-phosphate | cytosol | - | (ECIAI1_3060) or (ECIAI1_2513) | -
ribosephosphate isomerase | D-ribose 5-phosphate ⇌ D-ribulose 5-phosphate | cytosol | - | ECIAI1_3034 | -
D-ribulose-5-phosphate 3-epimerase | D-ribulose 5-phosphate ⇌ D-xylulose 5-phosphate | cytosol | - | ECIAI1_3524 | -
transketolase 2 isozyme | D-erythrose 4-phosphate + D-xylulose 5-phosphate ⇌ β-D-fructofuranose 6-phosphate + D-glyceraldehyde 3-phosphate | cytosol | - | (ECIAI1_3060) or (ECIAI1_2513) | -
transaldolase A | D-sedoheptulose 7-phosphate + D-glyceraldehyde 3-phosphate ⇌ β-D-fructofuranose 6-phosphate + D-erythrose 4-phosphate | cytosol | - | (ECIAI1_2512) or (ECIAI1_0864) or (ECIAI1_0009) | -

Subsystem: pentose phosphate pathway (non-oxidative branch)